One subsystem of 585531.7 (emmamglass/ProbioticsAndWomensHealth), a genome-scale metabolic model of Aeromicrobium marinum DSM 15272: 8 reactions and 11 genes.
The model file names no subsystems; reactions are grouped by the subsystem or pathway that their identifiers have in BiGG, VMH, KEGG or MetaCyc, so a group may be only a fragment of its pathway.
The model names genes by KEGG entries, such as aeb:C6I20_04625. These are probably homologs, not this organism's own genes.

reaction | equation | compartment | EC | gene rule | PMID
Chloroacetaldehyde:NAD+ oxidoreductase | 2-Chloroethanal + H2O + NAD <=> Chloroacetic acid + NADH + 2 H+ | cytosol | 1.2.1.-, 1.2.1.3 | aeb:C6I20_04625 | -
ethylene oxide hydrolase | 1,2-Ethanediol => Ethylene oxide + H2O | cytosol | 3.3.2.10 | sch:Sphch_3450 | -
cis-1,3-Dichloropropene chlorohydrolase | cis-1,3-Dichloropropene + H2O <=> H+ + Cl- + cis-3-Chloro-2-propene-1-ol | cytosol | 3.8.1.5 | aeb:C6I20_14585 or saq:Sare_4900 or aeb:C6I20_15120 or rhoz:GXP67_10580 | -
1,2-Dichloroethane halidohydrolase | Dutch liquid + H2O <=> 2-Chloroethanol + H+ + Cl- | cytosol | 3.8.1.5 | aeb:C6I20_14585 or saq:Sare_4900 or aeb:C6I20_15120 or rhoz:GXP67_10580 | -
trans-1,3-Dichloropropene chlorohydrolase | trans-1,3-Dichloropropene + H2O <=> trans-3-Chloro-2-propene-1-ol + H+ + Cl- | cytosol | 3.8.1.5 | aeb:C6I20_14585 or saq:Sare_4900 or aeb:C6I20_15120 or rhoz:GXP67_10580 | -
cis-3-Chloro-2-propene-1-ol:NAD+ oxidoreductase | cis-3-Chloro-2-propene-1-ol + NAD <=> NADH + H+ + cis-3-Chloroallyl aldehyde | cytosol | 1.1.1.1 | hpel:HZS54_15060 or tvo:TVG1348694 or btk:BT9727_0165 | -
rxn06890 | cis-3-Chloroallyl aldehyde + H2O => cis-3-Chloroacrylic acid + 3 H+ | cytosol | 1.2.1.3 | aeb:C6I20_04625 | -
Reduced Ferredoxin:Acetylene Oxidoreductase (Atp-Hydrolysing) | Ethyne + H2O + ATP + H+ + Reducedferredoxin <=> Ethylene + ADP + Phosphate + Oxidizedferredoxin | cytosol | 1.18.6.1 | cct:CC1_26760 or cpat:CLPA_c14340 | -

Genes: aeb:C6I20_04625, sch:Sphch_3450, hpel:HZS54_15060, tvo:TVG1348694, btk:BT9727_0165, aeb:C6I20_14585, saq:Sare_4900, aeb:C6I20_15120, rhoz:GXP67_10580, cct:CC1_26760, cpat:CLPA_c14340

Subsystem: Chloroalkane and chloroalkene degradation